One subsystem of Lactobacillus salivarius strain AH43324 (Tjmoutinho/Lactobacillus), a genome-scale metabolic model of Ligilactobacillus salivarius: 46 reactions and 34 genes.
The model file names no subsystems; reactions are grouped by the subsystem or pathway that their identifiers have in BiGG, VMH, KEGG or MetaCyc, so a group may be only a fragment of its pathway.

1. ATP phosphohydrolase (protein-secreting), EC 3.6.1.15, 3.6.1.3, 3.6.1.5
   H2O + ATP => ADP + Phosphate + H+  (cytosol)
   Genes: 1624__SBML_DOTFSBML_DOT__peg_._1320 or 1624__SBML_DOTFSBML_DOT__peg_._76

2. guanosine-3',5'-bis(diphosphate) 3'-diphosphohydrolase, EC 3.1.7.2
   H2O + Guanosine 3',5'-bis(diphosphate) => PPi + GDP  (cytosol)
   Genes: 1624__SBML_DOTFSBML_DOT__peg_._735

3. ATP:AMP phosphotransferase, EC 2.7.4.3
   ATP + AMP + H+ <=> 2 ADP  (cytosol)
   Genes: 1624__SBML_DOTFSBML_DOT__peg_._1403

4. 2'-Deoxyguanosine 5'-triphosphate:oxydized-thioredoxin 2'-oxidoreductase, EC 1.17.4.2
   GTP + trdrd => H2O + dGTP + trdox  (cytosol)
   Genes: 1624__SBML_DOTFSBML_DOT__peg_._1261

5. ATP:dGDP phosphotransferase, EC 2.7.4.6
   ATP + dGDP <=> ADP + dGTP  (cytosol)
   Genes: 1624__SBML_DOTFSBML_DOT__peg_._1968

6. ATP:ADP phosphatransferase
   <=>
   Genes: 1624__SBML_DOTFSBML_DOT__peg_._1968

7. ATP:deoxyguanosine 5'-phosphotransferase, EC 2.7.1.113
   ATP + Deoxyguanosine <=> ADP + H+ + dGMP  (cytosol)
   Genes: ((1624__SBML_DOTFSBML_DOT__peg_._1642 or 1624__SBML_DOTFSBML_DOT__peg_._363) and (1624__SBML_DOTFSBML_DOT__peg_._1642 or 1624__SBML_DOTFSBML_DOT__peg_._363)) or (1624__SBML_DOTFSBML_DOT__peg_._1642 or 1624__SBML_DOTFSBML_DOT__peg_._363)

8. ATP:(d)GMP phosphotransferase, EC 2.7.4.12, 2.7.4.8
   ATP + H+ + dGMP <=> ADP + dGDP  (cytosol)
   Genes: 1624__SBML_DOTFSBML_DOT__peg_._518 or 1624__SBML_DOTFSBML_DOT__peg_._518

9. Adenosine ribohydrolase, EC 3.2.2.1, 3.2.2.7, 3.2.2.8
   H2O + Adenosine <=> D-Ribose + Adenine  (cytosol)
   Genes: 1624__SBML_DOTFSBML_DOT__peg_._731

10. Xanthosine ribohydrolase, EC 3.2.2.1, 3.2.2.8
   H2O + Xanthosine <=> D-Ribose + XAN  (cytosol)
   Genes: 1624__SBML_DOTFSBML_DOT__peg_._731

11. Inosine ribohydrolase, EC 3.2.2.1, 3.2.2.2, 3.2.2.8
   H2O + Inosine <=> D-Ribose + HYXN  (cytosol)
   Genes: 1624__SBML_DOTFSBML_DOT__peg_._731

12. Guanosine ribohydrolase, EC 3.2.2.1, 3.2.2.8
   H2O + Guanosine <=> D-Ribose + Guanine  (cytosol)
   Genes: 1624__SBML_DOTFSBML_DOT__peg_._731

13. GMP:diphosphate 5-phospho-alpha-D-ribosyltransferase, EC 2.4.2.22, 2.4.2.7, 2.4.2.8
   PRPP + Guanine => PPi + H+ + GMP  (cytosol)
   Genes: 1624__SBML_DOTFSBML_DOT__peg_._1295

14. inosine-5'-phosphate:NADP+ oxidoreductase (aminating), EC 1.6.6.8, 1.7.1.7
   NADPH + 2 H+ + GMP => NADP + NH3 + IMP  (cytosol)
   Genes: 1624__SBML_DOTFSBML_DOT__peg_._1085

15. IMP:L-aspartate ligase (GDP-forming), EC 6.3.4.4
   GTP + L-Aspartate + IMP => Phosphate + GDP + 2 H+ + Adenylosuccinate  (cytosol)
   Genes: 1624__SBML_DOTFSBML_DOT__peg_._1723

16. N6-(1,2-dicarboxyethyl)AMP AMP-lyase (fumarate-forming), EC 4.3.2.2
   Adenylosuccinate <=> AMP + Fumarate  (cytosol)
   Genes: 1624__SBML_DOTFSBML_DOT__peg_._366 or 1624__SBML_DOTFSBML_DOT__peg_._366

17. 1-(5'-Phosphoribosyl)-5-amino-4-(N-succinocarboxamide)-imidazole AMP-lyase, EC 4.3.2.2
   SAICAR <=> H+ + Fumarate + AICAR  (cytosol)
   Genes: 1624__SBML_DOTFSBML_DOT__peg_._366 or 1624__SBML_DOTFSBML_DOT__peg_._366

18. 10-Formyltetrahydrofolate:5'-phosphoribosyl-5-amino-4-imidazolecarboxamide formyltransferase, EC 2.1.2.3
   10-Formyltetrahydrofolate + AICAR <=> Tetrahydrofolate + FAICAR  (cytosol)
   Genes: 1624__SBML_DOTFSBML_DOT__peg_._579 and 1624__SBML_DOTFSBML_DOT__peg_._579

19. 10-Formyltetrahydrofolate:5'-phosphoribosylglycinamide formyltransferase, EC 2.1.2.2
   10-Formyltetrahydrofolate + GAR <=> H+ + Tetrahydrofolate + N-Formyl-GAR  (cytosol)
   Genes: 1624__SBML_DOTFSBML_DOT__peg_._578 or 1624__SBML_DOTFSBML_DOT__peg_._578

20. 5'-Phosphoribosylformylglycinamide:L-glutamine amido-ligase (ADP-forming), EC 6.3.5.3
   H2O + ATP + L-Glutamine + N-Formyl-GAR => ADP + Phosphate + L-Glutamate + H+ + 5'-Phosphoribosylformylglycinamidine  (cytosol)
   Genes: 1624__SBML_DOTFSBML_DOT__peg_._573 and 1624__SBML_DOTFSBML_DOT__peg_._574 and 1624__SBML_DOTFSBML_DOT__peg_._575

21. 2-(Formamido)-N1-(5-phosphoribosyl)acetamidine cyclo-ligase (ADP-forming), EC 6.3.3.1
   ATP + 5'-Phosphoribosylformylglycinamidine <=> ADP + Phosphate + H+ + AIR  (cytosol)
   Genes: 1624__SBML_DOTFSBML_DOT__peg_._577 or 1624__SBML_DOTFSBML_DOT__peg_._577

22. IMP 1,2-hydrolase (decyclizing), EC 2.1.2.3, 3.5.4.10
   H2O + IMP <=> FAICAR  (cytosol)
   Genes: 1624__SBML_DOTFSBML_DOT__peg_._579 and 1624__SBML_DOTFSBML_DOT__peg_._579

23. IMP:NAD+ oxidoreductase, EC 1.1.1.205
   H2O + NAD + IMP <=> NADH + H+ + XMP  (cytosol)
   Genes: 1624__SBML_DOTFSBML_DOT__peg_._1441

24. Xanthosine-5'-phosphate:ammonia ligase (AMP-forming), EC 6.3.4.1, 6.3.5.2
   ATP + NH3 + XMP => PPi + AMP + 3 H+ + GMP  (cytosol)

25. ATP:GMP phosphotransferase, EC 2.7.4.8
   ATP + H+ + GMP <=> ADP + GDP  (cytosol)
   Genes: 1624__SBML_DOTFSBML_DOT__peg_._518 or 1624__SBML_DOTFSBML_DOT__peg_._518

26. IMP:diphosphate phospho-D-ribosyltransferase, EC 2.4.2.8
   PRPP + HYXN => PPi + H+ + IMP  (cytosol)
   Genes: 1624__SBML_DOTFSBML_DOT__peg_._1295

27. XMP:pyrophosphate phosphoribosyltransferase, EC 2.4.2.22, 2.4.2.8
   PRPP + XAN => PPi + H+ + XMP  (cytosol)
   Genes: 1624__SBML_DOTFSBML_DOT__peg_._1295 or 1624__SBML_DOTFSBML_DOT__peg_._1238

28. Adenine aminohydrolase, EC 3.5.4.2
   H2O + H+ + Adenine => NH3 + HYXN  (cytosol)
   Genes: 1624__SBML_DOTFSBML_DOT__peg_._850

29. AMP:diphosphate phospho-D-ribosyltransferase, EC 2.4.2.7, 2.4.2.8
   PRPP + Adenine => PPi + AMP + H+  (cytosol)
   Genes: 1624__SBML_DOTFSBML_DOT__peg_._1034

30. 5-phosphoribosylamine:diphosphate phospho-alpha-D-ribosyltransferase (glutamate-amidating), EC 2.4.2.14
   H2O + L-Glutamine + PRPP => PPi + L-Glutamate + H+ + 5-Phosphoribosylamine  (cytosol)
   Genes: 1624__SBML_DOTFSBML_DOT__peg_._576

31. 5-Phospho-D-ribosylamine:glycine ligase (ADP-forming), EC 6.3.4.13
   ATP + Glycine + 5-Phosphoribosylamine => ADP + Phosphate + H+ + GAR  (cytosol)
   Genes: 1624__SBML_DOTFSBML_DOT__peg_._580

32. ATP:GDP phosphotransferase, EC 2.7.4.6
   ATP + GDP <=> ADP + GTP  (cytosol)
   Genes: 1624__SBML_DOTFSBML_DOT__peg_._1968

33. 1-(5-Phosphoribosyl)-5-amino-4-carboxyimidazole:L-aspartate ligase (ADP-forming), EC 6.3.2.6
   ATP + L-Aspartate + 5'-Phosphoribosyl-4-carboxy-5-aminoimidazole => ADP + Phosphate + H+ + SAICAR  (cytosol)
   Genes: 1624__SBML_DOTFSBML_DOT__peg_._572 or 1624__SBML_DOTFSBML_DOT__peg_._577

34. ATP:IDP phosphotransferase, EC 2.7.4.6
   ATP + IDP <=> ADP + ITP  (cytosol)
   Genes: 1624__SBML_DOTFSBML_DOT__peg_._1968

35. ADPribose ribophosphohydrolase, EC 3.6.1.-, 3.6.1.13, 3.6.1.21
   H2O + ADPribose => AMP + 2 H+ + ribose-5-phosphate  (cytosol)
   Genes: 1624__SBML_DOTFSBML_DOT__peg_._775

36. ATP:deoxyadenosine 5'-phosphotransferase, EC 2.7.1.76
   ATP + Deoxyadenosine <=> ADP + H+ + dAMP  (cytosol)
   Genes: (1624__SBML_DOTFSBML_DOT__peg_._1642 or 1624__SBML_DOTFSBML_DOT__peg_._363) and (1624__SBML_DOTFSBML_DOT__peg_._1642 or 1624__SBML_DOTFSBML_DOT__peg_._363)

37. ATP:dAMP phosphotransferase, EC 2.7.4.11, 2.7.4.3
   ATP + H+ + dAMP <=> ADP + dADP  (cytosol)
   Genes: 1624__SBML_DOTFSBML_DOT__peg_._1403

38. ATP:dADP phosphotransferase, EC 2.7.4.6
   ATP + dADP <=> ADP + dATP  (cytosol)
   Genes: 1624__SBML_DOTFSBML_DOT__peg_._1968

39. 2'-Deoxyadenosine 5'-diphosphate:oxidized-thioredoxin 2'-oxidoreductase, EC 1.17.4.1
   ADP + trdrd => H2O + dADP + trdox  (cytosol)
   Genes: 1624__SBML_DOTFSBML_DOT__peg_._1161 and 1624__SBML_DOTFSBML_DOT__peg_._1162 and 1624__SBML_DOTFSBML_DOT__peg_._1163

40. ATP:GTP 3'-diphosphotransferase, EC 2.7.6.5
   ATP + GTP <=> AMP + 2 H+ + Guanosine 5'-triphosphate,3'-diphosphate  (cytosol)
   Genes: 1624__SBML_DOTFSBML_DOT__peg_._735 or 1624__SBML_DOTFSBML_DOT__peg_._1234

41. ATP:adenosine 5'-phosphotransferase, EC 2.7.1.20, 2.7.1.74
   ATP + Adenosine <=> ADP + AMP + H+  (cytosol)
   Genes: 1624__SBML_DOTFSBML_DOT__peg_._339

42. 2'-Deoxyguanosine 5'-diphosphate:oxidized-thioredoxin 2'-oxidoreductase, EC 1.17.4.1
   GDP + trdrd => H2O + dGDP + trdox  (cytosol)
   Genes: 1624__SBML_DOTFSBML_DOT__peg_._1161 and 1624__SBML_DOTFSBML_DOT__peg_._1162 and 1624__SBML_DOTFSBML_DOT__peg_._1163

43. 5-Hydroxyisourate amidohydrolase, EC 3.5.2.17
   H2O + 5-Hydroxyisourate => H+ + 5-Hydroxy-2-oxo-4-ureido-2,5-dihydro-1H-imidazole-5-carboxylate  (cytosol)
   Genes: 1624__SBML_DOTFSBML_DOT__peg_._47

44. rxn04457
   5-Hydroxy-2-oxo-4-ureido-2,5-dihydro-1H-imidazole-5-carboxylate => CO2 + (R)-Allantoin  (cytosol)

45. ATP:dIDP phosphotransferase, EC 2.7.4.6
   ATP + dIDP <=> ADP + dITP  (cytosol)
   Genes: 1624__SBML_DOTFSBML_DOT__peg_._1968

46. 2'-Deoxyadenosine 5'-triphosphate:oxydized-thioredoxin 2'-oxidoreductase, EC 1.17.4.2
   ATP + trdrd => H2O + dATP + trdox  (cytosol)
   Genes: 1624__SBML_DOTFSBML_DOT__peg_._1261

Subsystem: Purine metabolism